Pathway: Biotin metabolism - Idiomarina sp. OXR-189
KEGG pathway idx00780
Organism: Idiomarina sp. OXR-189 (Prokaryotes > Bacteria > other Gammaproteobacteria > Idiomarina)
Genes are placed on KEGG's reference pathway by orthology. The organism may not use every step.
Only part of this genome's gene assignments is listed here.
Class: Metabolism > Metabolism of cofactors and vitamins

## Reactions
Malonyl-[acp] methyl ester => 3-Ketoglutaryl-[acp] methyl ester. Malonyl-[acp] methyl ester + Malonyl-[acyl-carrier protein] <=> 3-Ketoglutaryl-[acp] methyl ester + CO2 + Acyl-carrier protein (R10115, EC 2.3.1.41). Catalysed by 3-oxoacyl-[acyl-carrier-protein] synthase I: fabB (UM402_04570).
Glutaryl-[acp] methyl ester => 3-Ketopimeloyl-[acp] methyl ester. Glutaryl-[acp] methyl ester + Malonyl-[acyl-carrier protein] <=> 3-Ketopimeloyl-[acp] methyl ester + CO2 + Acyl-carrier protein (R10119, EC 2.3.1.41). Catalysed by 3-oxoacyl-[acyl-carrier-protein] synthase I: fabB.
Pimeloyl-[acyl-carrier protein] methyl ester => Pimeloyl-[acyl-carrier protein]. Pimeloyl-[acyl-carrier protein] methyl ester + H2O <=> Pimeloyl-[acyl-carrier protein] + Methanol (R09725, EC 3.1.1.85). Catalysed by pimeloyl-[acyl-carrier protein] methyl ester esterase: bioH (UM402_01360).
